Metabolic pathways - Artibeus jamaicensis (Jamaican fruit-eating bat) (part 8 of 14)
KEGG pathway ajm01100
Organism: Artibeus jamaicensis (Jamaican fruit-eating bat) (Eukaryotes > Animals > Mammals > Chiroptera)
Projected from a reference pathway through KEGG orthologs, so not all of it need apply to this organism.

## Further reactions
  Glycine + 2-Oxoglutarate <=> Glyoxylate + L-Glutamate. Glycine + H2O + Oxygen <=> Glyoxylate + Ammonia + Hydrogen peroxide (R00366, EC 1.4.3.3). Catalysed by D-amino-acid oxidase: DAO (119057430).
  Glyoxylate <=> Glycolate. Glycolate + NADP+ <=> Glyoxylate + NADPH + H+ (R00465, EC 1.1.1.79). Catalysed by glyoxylate/hydroxypyruvate reductase: GRHPR.
  Glyoxylate <=> (4R)-4-Hydroxy-2-oxoglutarate. (4R)-4-Hydroxy-2-oxoglutarate <=> Pyruvate + Glyoxylate (R00471, EC 4.1.3.16). Catalysed by 4-hydroxy-2-oxoglutarate aldolase: HOGA1 (119044532).
  (4R)-4-Hydroxy-2-oxoglutarate <=> L-erythro-4-Hydroxyglutamate. L-erythro-4-Hydroxyglutamate + 2-Oxoglutarate <=> (4R)-4-Hydroxy-2-oxoglutarate + L-Glutamate (R05052, EC 2.6.1.1). Catalysed by aspartate aminotransferase, chloroplastic: 119057986; aspartate aminotransferase, cytoplasmic: GOT1, GOT1L1; aspartate aminotransferase, mitochondrial: GOT2.
  L-erythro-4-Hydroxyglutamate <=> L-1-Pyrroline-3-hydroxy-5-carboxylate. L-1-Pyrroline-3-hydroxy-5-carboxylate + NAD+ + 2 H2O <=> L-erythro-4-Hydroxyglutamate + NADH + H+ (R04444, EC 1.2.1.88). Catalysed by 1-pyrroline-5-carboxylate dehydrogenase: ALDH4A1.
  L-erythro-4-Hydroxyglutamate <=> L-1-Pyrroline-3-hydroxy-5-carboxylate. L-1-Pyrroline-3-hydroxy-5-carboxylate + NADP+ + 2 H2O <=> L-erythro-4-Hydroxyglutamate + NADPH + H+ (R04445, EC 1.2.1.88). Catalysed by 1-pyrroline-5-carboxylate dehydrogenase: ALDH4A1.
  L-erythro-4-Hydroxyglutamate <=> L-4-Hydroxyglutamate semialdehyde. L-erythro-4-Hydroxyglutamate + NADH + H+ <=> L-4-Hydroxyglutamate semialdehyde + NAD+ + H2O (R05051, EC 1.2.1.88). Catalysed by 1-pyrroline-5-carboxylate dehydrogenase: ALDH4A1.
  L-Serine + Glyoxylate <=> Glycine + Hydroxypyruvate. L-Serine + Pyruvate <=> Hydroxypyruvate + L-Alanine (R00585, EC 2.6.1.51). Catalysed by alanine-glyoxylate transaminase / serine-glyoxylate transaminase / serine-pyruvate transaminase: AGXT.
  Pyridoxine <=> Pyridoxine phosphate. ATP + Pyridoxine <=> ADP + Pyridoxine phosphate (R01909, EC 2.7.1.35). Catalysed by pyridoxine kinase: 119042586.
  Pyridoxine <=> Pyridoxine phosphate. Pyridoxine + Orthophosphate <=> Pyridoxine phosphate + H2O (R01911, EC 3.1.3.74). Catalysed by pyridoxal phosphatase: PDXP (119060532); pyridoxal phosphate phosphatase PHOSPHO2: PHOSPHO2 (119045837).
  Hydroxypyruvate <=> 2-Hydroxy-3-oxopropanoate (R01394, EC 5.3.1.22). Catalysed by hydroxypyruvate isomerase: HYI (119052218).
  Glycine <=> L-2-Amino-3-oxobutanoic acid. Acetyl-CoA + Glycine <=> CoA + L-2-Amino-3-oxobutanoic acid (R00371, EC 2.3.1.29). Catalysed by glycine C-acetyltransferase: GCAT (119060543).
  L-Threonine <=> L-2-Amino-3-oxobutanoic acid. L-Threonine + NAD+ <=> L-2-Amino-3-oxobutanoic acid + NADH + H+ (R01465, EC 1.1.1.103). Catalysed by threonine 3-dehydrogenase: 119049438.
  L-Aspartate <=> N-Acetyl-L-aspartate. Acetyl-CoA + L-Aspartate <=> CoA + N-Acetyl-L-aspartate (R00487, EC 2.3.1.17). Catalysed by aspartate N-acetyltransferase: ASPNAT (119035604).
  L-Aspartate <=> N-Acetyl-L-aspartate. N-Acetyl-L-aspartate + H2O <=> Acetate + L-Aspartate (R00488, EC 3.5.1.15). Catalysed by aspartoacylase: ASPA (119040164).
  D-Aspartate <=> Oxaloacetate. D-Aspartate + H2O + Oxygen <=> Oxaloacetate + Ammonia + Hydrogen peroxide (R00359, EC 1.4.3.1). Catalysed by D-aspartate oxidase: DDO (119059431).
  Acetate <=> Acetyl-CoA. Acetyl-CoA + H2O <=> CoA + Acetate (R00227, EC 3.1.2.1). Catalysed by acetyl-CoA hydrolase: ACOT12 (119059586).
  Acetate <=> Acetyl adenylate. ATP + Acetate <=> Diphosphate + Acetyl adenylate (R00316, EC 6.2.1.1). Catalysed by acetyl-CoA synthetase: ACSS1, ACSS2.
  Acetyl adenylate <=> Acetyl-CoA. Acetyl adenylate + CoA <=> AMP + Acetyl-CoA (R00236, EC 6.2.1.1). Catalysed by acetyl-CoA synthetase: ACSS1, ACSS2.
  Acetaldehyde <=> Acetate. Acetaldehyde + NAD+ + H2O <=> Acetate + NADH + H+ (R00710, EC 1.2.1.3). Catalysed by aldehyde dehydrogenase (NAD+): ALDH2, ALDH1B1, ALDH16A1, 119046193, 119053672, 119054297, ALDH3A2; aldehyde dehydrogenase family 9 member A1: ALDH9A1; aldehyde dehydrogenase family 7 member A1: ALDH7A1.
  Acetaldehyde <=> Acetate. Acetaldehyde + NADP+ + H2O <=> Acetate + NADPH + H+ (R00711, EC 1.2.1.5). Catalysed by aldehyde dehydrogenase (NAD(P)+): 119041819, ALDH3B1, ALDH3A1.
  (R)-Lactate <=> Methylglyoxal. (R)-Lactate <=> Methylglyoxal + H2O (R09796, EC 4.2.1.130). Catalysed by D-lactate dehydratase: 119039118.
  Pyruvate <=> (R)-Lactate. (R)-Lactate + 2 Ferricytochrome c <=> Pyruvate + 2 Ferrocytochrome c + 2 H+ (R00197, EC 1.1.2.4). Catalysed by D-lactate dehydrogenase (cytochrome): LDHD (119048929).
  Acetyl phosphate <=> Acetate. Acetyl phosphate + H2O <=> Acetate + Orthophosphate (R00317, EC 3.6.1.7). Catalysed by acylphosphatase: MLH3 (119036530), ACYP1 (119036561), ACYP2 (119058943).
  Pyruvate <=> Acetyl-CoA. Pyruvate + CoA + NAD+ <=> Acetyl-CoA + CO2 + NADH + H+ (R00209, EC 1.2.1.104). Catalysed by pyruvate dehydrogenase E1 component subunit alpha: PDHA2 (119043051), 119044419, PDHA1 (119058337), 119064190; pyruvate dehydrogenase E1 component subunit beta: PDHB (119043350), 119049306; dihydrolipoyl dehydrogenase: DLD; pyruvate dehydrogenase E2 component (dihydrolipoyllysine-residue acetyltransferase): DLAT (119056520).
  Pyruvate <=> (S)-Lactate. (S)-Lactate + NAD+ <=> Pyruvate + NADH + H+ (R00703, EC 1.1.1.27). Catalysed by L-lactate dehydrogenase: 119034900, LDHB (119042839), 119053090, LDHA (119053093).
  Pyruvate <=> L-Cysteine. L-Cysteine + H2O <=> Hydrogen sulfide + Pyruvate + Ammonia (R00782, EC 4.4.1.1, 4.4.1.13). Catalysed by kynurenine---oxoglutarate transaminase / cysteine-S-conjugate beta-lyase / glutamine---phenylpyruvate transaminase: KYAT3, KYAT1; cystathionine gamma-lyase: CTH.
  L-Cystine <=> Thiocysteine. L-Cystine + H2O <=> Pyruvate + Ammonia + Thiocysteine (R02408, EC 4.4.1.1, 4.4.1.13). Catalysed by kynurenine---oxoglutarate transaminase / cysteine-S-conjugate beta-lyase / glutamine---phenylpyruvate transaminase: KYAT3, KYAT1; cystathionine gamma-lyase: CTH.
  L-Cysteate <=> 3-Sulfopyruvate. L-Cysteate + 2-Oxoglutarate <=> 3-Sulfopyruvate + L-Glutamate (R02433, EC 2.6.1.1). Catalysed by aspartate aminotransferase, chloroplastic: 119057986; aspartate aminotransferase, cytoplasmic: GOT1, GOT1L1; aspartate aminotransferase, mitochondrial: GOT2.
  Pyruvate <=> Mercaptopyruvate. Mercaptopyruvate + Thioredoxin <=> Hydrogen sulfide + Pyruvate + Thioredoxin disulfide (R03105, EC 2.8.1.2). Catalysed by thiosulfate/3-mercaptopyruvate sulfurtransferase: MPST (119060241), TST (119060242).
  Mercaptopyruvate <=> L-Cysteine. L-Cysteine + 2-Oxoglutarate <=> Mercaptopyruvate + L-Glutamate (R00895, EC 2.6.1.3). Catalysed by cysteine transaminase: CISD1 (119045277).
  3-Sulfinylpyruvate <=> 3-Sulfino-L-alanine. 3-Sulfino-L-alanine + 2-Oxoglutarate <=> 3-Sulfinylpyruvate + L-Glutamate (R02619, EC 2.6.1.1). Catalysed by aspartate aminotransferase, chloroplastic: 119057986; aspartate aminotransferase, cytoplasmic: GOT1, GOT1L1; aspartate aminotransferase, mitochondrial: GOT2.
  3-Sulfino-L-alanine <=> L-Cysteine. L-Cysteine + Oxygen <=> 3-Sulfino-L-alanine (R00893, EC 1.13.11.20). Catalysed by cysteine dioxygenase: CDO1 (119046660).
  L-Cysteine + [Enzyme]-cysteine <=> [Enzyme]-S-sulfanylcysteine. [Enzyme]-cysteine + L-Cysteine <=> [Enzyme]-S-sulfanylcysteine + L-Alanine (R07460, EC 2.8.1.7). Catalysed by cysteine desulfurase: NFS1 (119063264).
  3-Sulfino-L-alanine <=> Hypotaurine. 3-Sulfino-L-alanine <=> Hypotaurine + CO2 (R02466, EC 4.1.1.15, 4.1.1.29). Catalysed by glutamate decarboxylase: GAD1, GAD2, 119050701; sulfinoalanine decarboxylase / aspartate 1-decarboxylase: GADL1, CSAD.
  Taurine <=> L-Cysteate. L-Cysteate <=> Taurine + CO2 (R01682, EC 4.1.1.15, 4.1.1.29). Catalysed by glutamate decarboxylase: GAD1, GAD2, 119050701; sulfinoalanine decarboxylase / aspartate 1-decarboxylase: GADL1, CSAD.
  Mercaptopyruvate <=> L-Cysteine. L-Cysteine + 2-Oxoglutarate <=> Mercaptopyruvate + Glutamate (R00896, EC 2.6.1.1). Catalysed by aspartate aminotransferase, chloroplastic: 119057986; aspartate aminotransferase, cytoplasmic: GOT1, GOT1L1; aspartate aminotransferase, mitochondrial: GOT2.
  Phosphoenolpyruvate <=> Pyruvate. Nucleoside triphosphate + Pyruvate <=> NDP + Phosphoenolpyruvate (R02320, EC 2.7.1.40). Catalysed by pyruvate kinase: 119037110, PKM, 119043661, 119052983, 119055893, 119062771; pyruvate kinase isozymes R/L: PKLR.
  Oxaloacetate <=> L-Aspartate. L-Aspartate + H2O + Oxygen <=> Oxaloacetate + Ammonia + Hydrogen peroxide (R00357, EC 1.4.3.2). Catalysed by L-amino-acid oxidase: IL4I1, 119052159.
  Glyoxylate <=> Glycolate. Glycolate + NAD+ <=> Glyoxylate + NADH + H+ (R00717, EC 1.1.1.29). Catalysed by glycerate dehydrogenase: 119048879.
  2-Oxoglutarate <=> Succinyl-CoA. 2-Oxoglutarate + CoA + NAD+ <=> Succinyl-CoA + CO2 + NADH + H+ (R08549, EC 1.2.1.105). Catalysed by 2-oxoglutarate dehydrogenase E1 component: OGDHL, OGDH; dihydrolipoyl dehydrogenase: DLD; 2-oxoglutarate dehydrogenase E2 component (dihydrolipoamide succinyltransferase): DLST.
  D-Glutamate <=> D-Glutamine. D-Glutamine + H2O <=> D-Glutamate + Ammonia (R01579, EC 3.5.1.2). Catalysed by glutaminase: GLS2, GLS.
  D-Glutamate <=> 5-Oxo-D-proline. D-Glutamate <=> 5-Oxo-D-proline + H2O (R01583, EC 4.2.1.48). Catalysed by D-glutamate cyclase: DGLUCY (119037910).
  trans,trans-Farnesyl diphosphate <=> Squalene. 2 trans,trans-Farnesyl diphosphate + NADPH + H+ <=> Squalene + 2 Diphosphate + NADP+ (R06223, EC 2.5.1.21). Catalysed by farnesyl-diphosphate farnesyltransferase: FDFT1.
  Lanosterol <=> 4,4-Dimethyl-5alpha-cholesta-8,14,24-trien-3beta-ol. Lanosterol + 6 Reduced ferredoxin + 6 H+ + 3 Oxygen <=> 4,4-Dimethyl-5alpha-cholesta-8,14,24-trien-3beta-ol + Formate + 6 Oxidized ferredoxin + 4 H2O (R12323, EC 1.14.15.36). Catalysed by sterol 14alpha-demethylase: 119042729.
  Zymosterol <=> 5alpha-Cholesta-7,24-dien-3beta-ol (R04804, EC 5.3.3.5). Catalysed by cholestenol Delta-isomerase: EBP.
  Desmosterol <=> Cholesterol. Cholesterol + NADP+ <=> Desmosterol + H+ + NADPH (R01457, EC 1.3.1.72). Catalysed by Delta24-sterol reductase: DHCR24.
  7-Dehydrodesmosterol <=> 7-Dehydrocholesterol. 7-Dehydrodesmosterol + NADPH + H+ <=> 7-Dehydrocholesterol + NADP+ (R07507, EC 1.3.1.72). Catalysed by Delta24-sterol reductase: DHCR24.
  Lathosterol <=> 5alpha-Cholesta-7,24-dien-3beta-ol. Lathosterol + NADP+ <=> 5alpha-Cholesta-7,24-dien-3beta-ol + NADPH + H+ (R05703, EC 1.3.1.72). Catalysed by Delta24-sterol reductase: DHCR24.
  2-Methylpropanoyl-CoA <=> 2-Methylprop-2-enoyl-CoA. 2-Methylpropanoyl-CoA + Acceptor <=> 2-Methylprop-2-enoyl-CoA + Reduced acceptor (R02661, EC 1.3.8.1, 1.3.8.5, 1.3.8.7, 1.3.99.-). Catalysed by butyryl-CoA dehydrogenase: ACADS; acyl-CoA dehydrogenase: ACADM; short-chain 2-methylacyl-CoA dehydrogenase: ACADSB; isobutyryl-CoA dehydrogenase: ACAD8 (119044060).
  2-Methylprop-2-enoyl-CoA <=> (S)-3-Hydroxyisobutyryl-CoA. 2-Methylprop-2-enoyl-CoA + H2O <=> (S)-3-Hydroxyisobutyryl-CoA (R04224, EC 4.2.1.17). Catalysed by enoyl-CoA hydratase: ECHS1; enoyl-CoA hydratase / 3-hydroxyacyl-CoA dehydrogenase / 3,2-trans-enoyl-CoA isomerase: EHHADH; enoyl-CoA hydratase / long-chain 3-hydroxyacyl-CoA dehydrogenase: HADHA.
  (S)-3-Hydroxyisobutyryl-CoA <=> (S)-3-Hydroxyisobutyrate. (S)-3-Hydroxyisobutyryl-CoA + H2O <=> CoA + (S)-3-Hydroxyisobutyrate (R05064, EC 3.1.2.4). Catalysed by 3-hydroxyisobutyryl-CoA hydrolase: 119047127, HIBCH.
  (S)-3-Hydroxyisobutyrate <=> (S)-Methylmalonate semialdehyde. (S)-3-Hydroxyisobutyrate + NAD+ <=> (S)-Methylmalonate semialdehyde + NADH + H+ (R05066, EC 1.1.1.31). Catalysed by 3-hydroxyisobutyrate dehydrogenase: HIBADH (119035179).
  (S)-Methylmalonate semialdehyde <=> Propanoyl-CoA. (S)-Methylmalonate semialdehyde + CoA + NAD+ <=> Propanoyl-CoA + CO2 + NADH + H+ (R00935, EC 1.2.1.27). Catalysed by malonate-semialdehyde dehydrogenase (acetylating) / methylmalonate-semialdehyde dehydrogenase: ALDH6A1.
  (S)-Methylmalonate semialdehyde <=> Methylmalonate. (S)-Methylmalonate semialdehyde + NAD+ + H2O <=> Methylmalonate + NADH + H+ (R03869, EC 1.2.1.3). Catalysed by aldehyde dehydrogenase (NAD+): ALDH2, ALDH1B1, ALDH16A1, 119046193, 119053672, 119054297, ALDH3A2; aldehyde dehydrogenase family 9 member A1: ALDH9A1; aldehyde dehydrogenase family 7 member A1: ALDH7A1.
  (S)-Methylmalonate semialdehyde <=> Methylmalonate. Methylmalonate + Hydrogen peroxide <=> (S)-Methylmalonate semialdehyde + Oxygen + H2O (R03871, EC 1.2.3.1). Catalysed by aldehyde oxidase: AOX1, 119065518.
  (S)-Methylmalonate semialdehyde <=> L-3-Aminoisobutanoate. L-3-Aminoisobutanoate + 2-Oxoglutarate <=> (S)-Methylmalonate semialdehyde + L-Glutamate (R04188, EC 2.6.1.22). Catalysed by 4-aminobutyrate aminotransferase / (S)-3-amino-2-methylpropionate transaminase: 119041352, ABAT.
  2-Methylpropanoyl-CoA <=> [Dihydrolipoyllysine-residue (2-methylpropanoyl)transferase] S-(2-methylpropanoyl)dihydrolipoyllysine. 2-Methylpropanoyl-CoA + Enzyme N6-(dihydrolipoyl)lysine <=> CoA + [Dihydrolipoyllysine-residue (2-methylpropanoyl)transferase] S-(2-methylpropanoyl)dihydrolipoyllysine (R02662, EC 2.3.1.168). Catalysed by 2-oxoisovalerate dehydrogenase E2 component (dihydrolipoyl transacylase): DBT.
  (9Z,12Z,15Z)-Octadecatrienoic acid <=> Phosphatidylcholine. Phosphatidylcholine + H2O <=> 1-Acyl-sn-glycero-3-phosphocholine + (9Z,12Z,15Z)-Octadecatrienoic acid (R07859, EC 3.1.1.4). Catalysed by secretory phospholipase A2: PLA2G12B (119038110), PLA2G2E (119045373), PLA2G2D (119045393), PLA2G2A (119045394), PLA2G5 (119045395), PLA2G2C (119045396), PLA2G2F (119045409), PLA2G10 (119046270), PLA2G12A (119057353), PLA2G1B (119057473), PLA2G3 (119064915); phospholipase B1, membrane-associated: PLB1 (119050449); cytosolic phospholipase A2: PLA2G4A (119059728), PLA2G4B (119061268), PLA2G4E (119061284), PLA2G4F (119061309), PLA2G4D (119061310); calcium-independent phospholipase A2: PLA2G6 (119060262); HRAS-like suppressor 3: 119045505.
  Phosphatidylcholine <=> Phosphatidate. Phosphatidylcholine + H2O <=> Phosphatidate + Choline (R01310, EC 3.1.4.4). Catalysed by phospholipase D1/2: 119039312, PLD2 (119043204), PLD1 (119043442); phospholipase D3/4: PLD3 (119040505), PLD4 (119063120).
  Phosphatidylcholine <=> Phosphatidylserine. Phosphatidylcholine + L-Serine <=> Phosphatidylserine + Choline (R07377). Catalysed by phosphatidylserine synthase 1: PTDSS1 (119038574).
  (9Z,12Z,15Z)-Octadecatrienoic acid <=> Phosphatidylcholine. Phosphatidylcholine + H2O <=> 2-Acyl-sn-glycero-3-phosphocholine + (9Z,12Z,15Z)-Octadecatrienoic acid (R07860, EC 3.1.1.32). Catalysed by HRAS-like suppressor 3: 119045505.
  Phenylpyruvate <=> 2-Hydroxyphenylacetate. Phenylpyruvate + Oxygen <=> 2-Hydroxyphenylacetate + CO2 (R01372, EC 1.13.11.27). Catalysed by 4-hydroxyphenylpyruvate dioxygenase: HPD.
  Phenylpyruvate <=> 2-Hydroxy-3-phenylpropenoate (R01378, EC 5.3.2.1). Catalysed by phenylpyruvate tautomerase: MIF (119059184).
  L-Phenylalanine <=> Phenylpyruvate. L-Phenylalanine + H2O + Oxygen <=> Phenylpyruvate + Ammonia + Hydrogen peroxide (R00689, EC 1.4.3.2). Catalysed by L-amino-acid oxidase: IL4I1, 119052159.
  Phenylacetic acid <=> Phenylacetaldehyde. Phenylacetaldehyde + NAD+ + H2O <=> Phenylacetic acid + NADH + H+ (R02536, EC 1.2.1.5). Catalysed by aldehyde dehydrogenase (NAD(P)+): 119041819, ALDH3B1, ALDH3A1.
  Phenylacetic acid <=> Phenylacetaldehyde. Phenylacetaldehyde + NADP+ + H2O <=> Phenylacetic acid + NADPH + H+ (R02537, EC 1.2.1.5). Catalysed by aldehyde dehydrogenase (NAD(P)+): 119041819, ALDH3B1, ALDH3A1.
  3-Fumarylpyruvate <=> Fumarate + Pyruvate. 3-Fumarylpyruvate + H2O <=> Fumarate + Pyruvate (R01085, EC 3.7.1.5). Catalysed by acylpyruvate hydrolase: FAHD1 (119058184).
  Gentisate aldehyde <=> 2,5-Dihydroxybenzoate. 2,5-Dihydroxybenzoate + Hydrogen peroxide <=> Gentisate aldehyde + Oxygen + H2O (R02657, EC 1.2.3.1). Catalysed by aldehyde oxidase: AOX1, 119065518.
  L-Phenylalanine <=> Phenethylamine. L-Phenylalanine <=> Phenethylamine + CO2 (R00699, EC 4.1.1.28). Catalysed by aromatic-L-amino-acid/L-tryptophan decarboxylase: DDC.
  L-Phenylalanine <=> L-Tyrosine. Tetrahydrobiopterin + L-Phenylalanine + Oxygen <=> Dihydrobiopterin + L-Tyrosine + H2O (R01795, EC 1.14.16.1). Catalysed by phenylalanine-4-hydroxylase: PAH (119060392).
  L-Tyrosine + 3,4-Dihydroxy-L-phenylalanine <=> Dopaquinone. 3,4-Dihydroxy-L-phenylalanine + L-Tyrosine + Oxygen <=> Dopaquinone + 3,4-Dihydroxy-L-phenylalanine + H2O (R02078, EC 1.14.18.1). Catalysed by tyrosinase: TYR.
  3-(4-Hydroxyphenyl)pyruvate <=> 2-Hydroxy-3-(4-hydroxyphenyl)propenoate (R03342, EC 5.3.2.1). Catalysed by phenylpyruvate tautomerase: MIF.
  4-Hydroxyphenylacetaldehyde <=> 4-Hydroxyphenylacetate. 4-Hydroxyphenylacetaldehyde + NAD+ + H2O <=> 4-Hydroxyphenylacetate + NADH + H+ (R02695, EC 1.2.1.5). Catalysed by aldehyde dehydrogenase (NAD(P)+): 119041819, ALDH3B1, ALDH3A1.
  4-Hydroxyphenylacetaldehyde <=> 4-Hydroxyphenylacetate. 4-Hydroxyphenylacetaldehyde + NADP+ + H2O <=> 4-Hydroxyphenylacetate + NADPH + H+ (R02697, EC 1.2.1.5). Catalysed by aldehyde dehydrogenase (NAD(P)+): 119041819, ALDH3B1, ALDH3A1.
  Mandelonitrile <=> Prunasin. Prunasin + H2O <=> Mandelonitrile + D-Glucose (R02558, EC 3.2.1.21). Catalysed by beta-glucosidase: 119045894.
  Prunasin <=> Amygdalin. Prunasin + D-Glucose <=> Amygdalin + H2O (R02985, EC 3.2.1.21). Catalysed by beta-glucosidase: 119045894.
  Quercetin <=> Isoquercitrin. Isoquercitrin + H2O <=> Quercetin + beta-D-Glucose (R13065, EC 3.2.1.21). Catalysed by beta-glucosidase: 119045894.
  4-Coumaryl alcohol <=> p-Hydroxyphenyl lignin (R04007, EC 1.11.1.7). Catalysed by peroxiredoxin 6: PRDX6 (119049547).
  Coniferyl alcohol <=> Guaiacyl lignin (R02596, EC 1.11.1.7). Catalysed by peroxiredoxin 6: PRDX6.
  Sinapyl alcohol <=> Syringyl lignin (R03919, EC 1.11.1.7). Catalysed by peroxiredoxin 6: PRDX6.
  cis-Aconitate <=> Itaconate. cis-Aconitate <=> Itaconate + CO2 (R02243, EC 4.1.1.6). Catalysed by aconitate decarboxylase: ACOD1 (119047862).
  Citrate <=> beta-Citryl-L-glutamate. ATP + Citrate + L-Glutamate <=> ADP + Orthophosphate + beta-Citryl-L-glutamate (R10677, EC 6.3.1.17). Catalysed by beta-citrylglutamate/N-acetylaspartylglutamate synthase: RIMKLB (119065675).
  3-Phospho-D-glyceroyl phosphate <=> 2,3-Bisphospho-D-glycerate (R01662, EC 5.4.2.4). Catalysed by bisphosphoglycerate/phosphoglycerate mutase: BPGM.
  2,3-Bisphospho-D-glycerate <=> 3-Phospho-D-glycerate. 2,3-Bisphospho-D-glycerate + Protein histidine <=> 3-Phospho-D-glycerate + Protein N(tau)-phospho-L-histidine (R01516, EC 5.4.2.11). Catalysed by bisphosphoglycerate/phosphoglycerate mutase: BPGM.
  2,3-Bisphospho-D-glycerate <=> 2-Phospho-D-glycerate. 2,3-Bisphospho-D-glycerate + H2O <=> 2-Phospho-D-glycerate + Orthophosphate (R09532, EC 3.1.3.80). Catalysed by multiple inositol-polyphosphate phosphatase / 2,3-bisphosphoglycerate 3-phosphatase: MINPP1 (119057723).
  D-Ribulose 5-phosphate <=> D-Ribulose. ATP + D-Ribulose <=> ADP + D-Ribulose 5-phosphate (R01526, EC 2.7.1.47). Catalysed by D-ribulokinase: FGGY (119042487).
  GTP <=> GMP. GTP + H2O <=> GMP + Diphosphate (R00426, EC 3.6.1.9). Catalysed by ectonucleotide pyrophosphatase/phosphodiesterase family member 1/3: ENPP1, ENPP3, ENPP2.
  GMP <=> GDP. GDP + H2O <=> GMP + Orthophosphate (R00328, EC 3.6.1.5, 3.6.1.6). Catalysed by apyrase: ENTPD8, ENTPD1, ENTPD3; ectonucleoside triphosphate diphosphohydrolase 5/6: ENTPD5 (119036263); soluble calcium-activated nucleotidase 1: CANT1 (119058625); ectonucleoside triphosphate diphosphohydrolase 4: ENTPD4 (119054679).
  GDP <=> GTP. GTP + H2O <=> GDP + Orthophosphate (R00335, EC 3.6.1.5). Catalysed by apyrase: ENTPD8, ENTPD1, ENTPD3.
  Guanosine 3'-diphosphate 5'-triphosphate <=> Guanosine 3',5'-bis(diphosphate). Guanosine 3'-diphosphate 5'-triphosphate + H2O <=> Guanosine 3',5'-bis(diphosphate) + Orthophosphate (R03409, EC 3.6.1.11). Catalysed by exopolyphosphatase: PRUNE1 (119034826).
  Guanosine 3',5'-bis(diphosphate) <=> GDP. Guanosine 3',5'-bis(diphosphate) + H2O <=> GDP + Diphosphate (R00336, EC 3.1.7.2). Catalysed by guanosine-3',5'-bis(diphosphate) 3'-pyrophosphohydrolase: HDDC3 (119052134).
  GDP <=> GTP. GTP + Pyruvate <=> GDP + Phosphoenolpyruvate (R00430, EC 2.7.1.40). Catalysed by pyruvate kinase: 119037110, PKM, 119043661, 119052983, 119055893, 119062771; pyruvate kinase isozymes R/L: PKLR.
  GTP <=> 3',5'-Cyclic GMP. GTP <=> 3',5'-Cyclic GMP + Diphosphate (R00434, EC 4.6.1.1, 4.6.1.2). Catalysed by adenylate cyclase 1: ADCY1 (119057313); adenylate cyclase 2: ADCY2 (119049317); adenylate cyclase 3: ADCY3 (119050413); adenylate cyclase 4: ADCY4 (119037286); adenylate cyclase 5: ADCY5 (119039523); adenylate cyclase 6: ADCY6 (119042160); adenylate cyclase 7: ADCY7 (119046468); adenylate cyclase 8: ADCY8 (119064806); adenylate cyclase 9: ADCY9 (119056281); guanylate cyclase soluble subunit alpha: GUCY1A1 (119034624), GUCY1A2 (119055449); guanylate cyclase soluble subunit beta: GUCY1B1 (119034629); heat-stable enterotoxin receptor: GUCY2C (119042841); guanylate cyclase 2D/E: GUCY2D (119049023); atrial natriuretic peptide receptor 1: NPR1 (119061784); atrial natriuretic peptide receptor 2: NPR2 (119048744).
  3',5'-Cyclic GMP <=> GMP. 3',5'-Cyclic GMP + H2O <=> GMP (R01234, EC 3.1.4.17, 3.1.4.35). Catalysed by rod cGMP-specific 3',5'-cyclic phosphodiesterase subunit alpha: PDE6A (119061380); cGMP-inhibited 3',5'-cyclic phosphodiesterase B: PDE3B (119053073); dual 3',5'-cyclic-AMP and -GMP phosphodiesterase 11: PDE11A (119037776); calcium/calmodulin-dependent 3',5'-cyclic nucleotide phosphodiesterase: PDE1C (119035225), PDE1A (119038649), PDE1B (119059842); rod cGMP-specific 3',5'-cyclic phosphodiesterase subunit beta: PDE6B (119035568); cone cGMP-specific 3',5'-cyclic phosphodiesterase subunit alpha': PDE6C (119057781); retinal rod rhodopsin-sensitive cGMP 3',5'-cyclic phosphodiesterase subunit delta: PDE6D (119054332); retinal rod rhodopsin-sensitive cGMP 3',5'-cyclic phosphodiesterase subunit gamma: PDE6G (119058491); retinal cone rhodopsin-sensitive cGMP 3',5'-cyclic phosphodiesterase subunit gamma: PDE6H (119042833); high affinity cGMP-specific 3',5'-cyclic phosphodiesterase 9: PDE9A (119048806); cGMP-specific 3',5'-cyclic phosphodiesterase: PDE5A (119037652); cGMP-dependent 3',5'-cyclic phosphodiesterase: PDE2A (119042101); cAMP and cAMP-inhibited cGMP 3',5'-cyclic phosphodiesterase 10: PDE10A (119034918); cGMP-inhibited 3',5'-cyclic phosphodiesterase A: PDE3A (119042848).
  Guanine <=> GMP. GMP + Diphosphate <=> Guanine + 5-Phospho-alpha-D-ribose 1-diphosphate (R01229, EC 2.4.2.8). Catalysed by hypoxanthine phosphoribosyltransferase: 119046554, HPRT1 (119050188), 119064324.
  Xanthine <=> Xanthosine 5'-phosphate. Xanthosine 5'-phosphate + Diphosphate <=> Xanthine + 5-Phospho-alpha-D-ribose 1-diphosphate (R02142, EC 2.4.2.8). Catalysed by hypoxanthine phosphoribosyltransferase: 119046554, HPRT1, 119064324.
  Xanthosine 5'-phosphate <=> Xanthosine. Xanthosine 5'-phosphate + H2O <=> Xanthosine + Orthophosphate (R02719, EC 3.1.3.5). Catalysed by 5'-nucleotidase: NT5C1B, NT5C1A, NT5C, NT5C2, NT5M; 5'-nucleotidase: NT5E.
  Xanthosine <=> Xanthine. Xanthosine + Orthophosphate <=> Xanthine + alpha-D-Ribose 1-phosphate (R02297, EC 2.4.2.1). Catalysed by purine-nucleoside phosphorylase: PNP.
  1-Methylxanthine <=> 1,7-Dimethylxanthine. 1,7-Dimethylxanthine <=> 1-Methylxanthine (R07943, EC 1.14.14.1). Catalysed by cytochrome P450 family 1 subfamily A2: 119046569.
  1,7-Dimethylxanthine <=> 5-Acetylamino-6-formylamino-3-methyluracil (R07940, EC 2.3.1.5). Catalysed by arylamine N-acetyltransferase: 119038484, 119046537, 119047229.
  1,7-Dimethylxanthine <=> 1,7-Dimethyluric acid (R07945, EC 1.14.14.1). Catalysed by cytochrome P450 family 1 subfamily A2: 119046569.
  1,7-Dimethylxanthine <=> 1,7-Dimethyluric acid. 1,7-Dimethylxanthine + Oxygen + H2O <=> 1,7-Dimethyluric acid + Hydrogen peroxide (R07977, EC 1.17.3.2). Catalysed by xanthine dehydrogenase/oxidase: XDH.
  dGTP <=> dGMP. dGTP + H2O <=> dGMP + Diphosphate (R01855, EC 3.6.1.-). Catalysed by XTP/dITP diphosphohydrolase: ITPA (119051185).
  Deoxyguanosine <=> dGMP. ATP + Deoxyguanosine <=> ADP + dGMP (R01967, EC 2.7.1.113). Catalysed by deoxycitidine/deoxyadenosine/deoxyguanosine kinase: DCK (119051704); deoxyguanosine kinase: DGUOK (119038398).
  Deoxyguanosine <=> dGMP. dGMP + H2O <=> Deoxyguanosine + Orthophosphate (R01968, EC 3.1.3.5, 3.1.3.89). Catalysed by 5'-nucleotidase: NT5C1B, NT5C1A, NT5C, NT5C2, NT5M; 5'-deoxynucleotidase: HDDC2 (119044996); 5'-nucleotidase: NT5E.
  Deoxyguanosine <=> Guanine. Deoxyguanosine + Orthophosphate <=> Guanine + 2-Deoxy-D-ribose 1-phosphate (R01969, EC 2.4.2.1). Catalysed by purine-nucleoside phosphorylase: PNP.
  Dihydrofolate <=> Folate. Dihydrofolate + NAD+ <=> Folate + NADH + H+ (R02235, EC 1.5.1.3). Catalysed by dihydrofolate reductase: DHFR.
  Folate <=> Tetrahydrofolate. Tetrahydrofolate + 2 NAD+ <=> Folate + 2 NADH + 2 H+ (R00937, EC 1.5.1.3). Catalysed by dihydrofolate reductase: DHFR.
  Tetrahydrofolate <=> 10-Formyltetrahydrofolate. 10-Formyltetrahydrofolate + NADP+ + H2O <=> Tetrahydrofolate + CO2 + NADPH + H+ (R00941, EC 1.5.1.6). Catalysed by formyltetrahydrofolate dehydrogenase: ALDH1L2 (119060456).
  5,10-Methylenetetrahydrofolate <=> 5-Methyltetrahydrofolate. 5-Methyltetrahydrofolate + NADP+ <=> 5,10-Methylenetetrahydrofolate + NADPH + H+ (R01224, EC 1.5.1.53). Catalysed by methylenetetrahydrofolate reductase (NADPH): MTHFR (119064129).
  Tetrahydrofolate <=> Folinic acid. Folinic acid + L-Glutamate <=> Tetrahydrofolate + N-Formyl-L-glutamate (R03189, EC 2.1.2.5). Catalysed by glutamate formiminotransferase / formiminotetrahydrofolate cyclodeaminase: FTCD.
  Folinic acid <=> 5,10-Methenyltetrahydrofolate. ATP + Folinic acid + H+ <=> ADP + Orthophosphate + 5,10-Methenyltetrahydrofolate (R02301, EC 6.3.3.2). Catalysed by 5-formyltetrahydrofolate cyclo-ligase: MTHFS (119057242).
  5,10-Methenyltetrahydrofolate <=> 5-Formiminotetrahydrofolate. 5-Formiminotetrahydrofolate + H+ <=> 5,10-Methenyltetrahydrofolate + Ammonia (R02302, EC 4.3.1.4). Catalysed by glutamate formiminotransferase / formiminotetrahydrofolate cyclodeaminase: FTCD.
  Tetrahydrofolate <=> 10-Formyltetrahydrofolate. L-Methionyl-tRNA + 10-Formyltetrahydrofolate <=> Tetrahydrofolate + N-Formylmethionyl-tRNA (R03940, EC 2.1.2.9). Catalysed by methionyl-tRNA formyltransferase: MTFMT (119056997).
  Tetrahydrofolate <=> 5,10-Methenyltetrahydrofolate. 5'-Phosphoribosylglycinamide + 5,10-Methenyltetrahydrofolate + H2O <=> 5'-Phosphoribosyl-N-formylglycinamide + Tetrahydrofolate (R04326, EC 2.1.2.2). Catalysed by phosphoribosylamine--glycine ligase / phosphoribosylglycinamide formyltransferase / phosphoribosylformylglycinamidine cyclo-ligase: GART.
  Folate <=> Tetrahydrofolate. Tetrahydrofolate + 2 NADP+ <=> Folate + 2 NADPH + 2 H+ (R00940, EC 1.5.1.3). Catalysed by dihydrofolate reductase: DHFR.
  Dihydrofolate <=> Folate. Dihydrofolate + NADP+ <=> Folate + NADPH + H+ (R02236, EC 1.5.1.3). Catalysed by dihydrofolate reductase: DHFR.
  L-Methionine <=> 4-Methylthio-2-oxobutanoic acid. L-Methionine + H2O + Oxygen <=> 4-Methylthio-2-oxobutanoic acid + Ammonia + Hydrogen peroxide (R00648, EC 1.4.3.2). Catalysed by L-amino-acid oxidase: IL4I1, 119052159.
  Methanethiol <=> Hydrogen sulfide. Methanethiol + Oxygen + H2O <=> Hydrogen sulfide + Formaldehyde + Hydrogen peroxide (R01851, EC 1.8.3.4). Catalysed by methanethiol oxidase: SELENBP1 (119048110).
  Thiosulfate <=> Sulfite. Thiosulfate + Cyanide ion <=> Sulfite + Thiocyanate (R01931, EC 2.8.1.1). Catalysed by thiosulfate/3-mercaptopyruvate sulfurtransferase: MPST, TST.
  ADP <=> AMP. ADP + H2O <=> AMP + Orthophosphate (R00122, EC 3.6.1.5). Catalysed by apyrase: ENTPD8, ENTPD1, ENTPD3.
  AMP <=> Adenosine. ATP + Adenosine <=> ADP + AMP (R00185, EC 2.7.1.20). Catalysed by adenosine kinase: ADK (119038073).
  Adenosine <=> Adenine. Adenosine + Orthophosphate <=> Adenine + alpha-D-Ribose 1-phosphate (R01561, EC 2.4.2.1). Catalysed by purine-nucleoside phosphorylase: PNP; purine-nucleoside/S-methyl-5'-thioadenosine phosphorylase / adenosine deaminase: LACC1.
  AMP <=> Adenine. AMP + Diphosphate <=> Adenine + 5-Phospho-alpha-D-ribose 1-diphosphate (R00190, EC 2.4.2.7). Catalysed by adenine phosphoribosyltransferase: APRT (119047035).
  P1,P4-Bis(5'-adenosyl)tetraphosphate <=> ATP. P1,P4-Bis(5'-adenosyl)tetraphosphate + H2O <=> ATP + AMP (R00184, EC 3.6.1.17). Catalysed by bis(5'-nucleosidyl)-tetraphosphatase: NUDT2 (119053824).
  ATP <=> AMP. ATP + H2O <=> AMP + Diphosphate (R00087, EC 3.6.1.9). Catalysed by ectonucleotide pyrophosphatase/phosphodiesterase family member 1/3: ENPP1, ENPP3, ENPP2.
  ATP <=> 3',5'-Cyclic AMP. ATP <=> 3',5'-Cyclic AMP + Diphosphate (R00089, EC 4.6.1.1). Catalysed by adenylate cyclase 1: ADCY1; adenylate cyclase 2: ADCY2; adenylate cyclase 3: ADCY3; adenylate cyclase 4: ADCY4; adenylate cyclase 5: ADCY5; adenylate cyclase 6: ADCY6; adenylate cyclase 7: ADCY7; adenylate cyclase 8: ADCY8; adenylate cyclase 9: ADCY9.
